metaCycRxns (SysBioChalmers/RAVEN): terminal O-glycans residues modification (via type 2 precursor disaccharide)
Organism: an organism or community that the file does not name
8 reactions.

1. GalT, EC 2.4.1.38
   N-Acetyl-beta-D-glucosaminyl-glycopeptide + UDP-D-galactopyranose → beta-D-Galactosyl-1,4-N-acetyl-D-glucosaminyl-glycoprotein + H+ + UDP

2. RXN-15271, EC 2.4.99.1
   beta-D-Galactosyl-1,4-N-acetyl-D-glucosaminyl-glycoprotein + CMP-N-acetylneuraminate → CMP + an N-acetyl-alpha-neuraminyl-(2->6)-beta-D-galactosyl-(1->4)-N-acetyl-beta-D-glucosaminyl-R + H+

3. CMP-N-acetylneuraminate:beta-D-galactosyl-1,4-N-acetyl-D-, EC 2.4.99.6
   beta-D-Galactosyl-1,4-N-acetyl-D-glucosaminyl-glycoprotein + CMP-N-acetylneuraminate → alpha-N-Acetylneuraminyl-2,3-beta-D-galactosyl-1,4-N-acetyl-D- glucosaminyl-glycoprotein + CMP + H+

4. 2.4.1.151-RXN, EC 2.4.1.87
   beta-D-Galactosyl-1,4-N-acetyl-D-glucosaminyl-glycoprotein + UDP-D-galactopyranose → ALPHA-D-GALACTOSYL-ETCETERA-GLUCOSAMINYL + H+ + UDP

5. Galbeta1->4GlcNAc-R beta1->3 N-acetylglucosaminyltransferase, EC 2.4.1.149
   beta-D-Galactosyl-1,4-N-acetyl-D-glucosaminyl-glycoprotein + UDP-N-acetylglucosamine → N-ACETYL-BETA-D-GLUCOSAMINYL-13-ETCETERA + H+ + UDP

6. RXN-15276, EC 2.4.1.38
   UDP-D-galactopyranose + N-ACETYL-BETA-D-GLUCOSAMINYL-13-ETCETERA → H+ + UDP + a beta-D-Gal-(1->4)-beta-D-GlcNAc-(1->3)-beta-D-Gal-(1->4)-beta-D-GlcNAc derivative

7. Galbeta1->4GlcNAc-R beta1->6 N-acetylglucosaminyltransferase, EC 2.4.1.150
   UDP-N-acetylglucosamine + a beta-D-Gal-(1->4)-beta-D-GlcNAc-(1->3)-beta-D-Gal-(1->4)-beta-D-GlcNAc derivative → CPD-16494 + H+ + UDP

8. RXN-15278, EC 2.4.1.38
   UDP-D-galactopyranose + CPD-16494 → I-antigens + H+ + UDP